One subsystem of AGORA2 Staphylococcus aureus M0066, a genome-scale metabolic model of Staphylococcus aureus M0066, version 2.01: 11 reactions and 10 genes.

- apoprotein + CoA -> acyl carrier protein + H+ + adenosine 3,5-bismonophosphate(4-) in the cytosol. acyl-carrier protein synthase (EC 2.7.8.7), encoded by SWM_RS17440.
- 3-methyl-2-oxobutanoate + H2O + 5,10-Methylenetetrahydrofolate -> 2-Dehydropantoate + 5,6,7,8-Tetrahydrofolate in the cytosol. 3-methyl-2-oxobutanoate hydroxymethyltransferase (EC 2.1.2.11), encoded by 1157009.3.431.peg.
- 2-Dehydropantoate + H+ + NADPH -> NADP+ + (R)-Pantoate in the cytosol. 2-dehydropantoate 2-reductase (EC 1.1.1.169), encoded by 1157009.3.277.peg or 1157009.3.432.peg.
- beta-alanine + ATP + (R)-Pantoate -> AMP + H+ + (R)-Pantothenate + Diphosphate in the cytosol. pantothenate synthase (EC 6.3.2.1), encoded by 1157009.3.430.peg.
- ATP + (R)-Pantothenate -> D-4-Phosphopantothenate + ADP + H+ in the cytosol. Pantothenate Kinase (EC 2.7.1.33), encoded by 1157009.3.2711_8.peg.
- D-4-Phosphopantothenate + ATP + L-cysteine -> N-((R)-4-Phosphopantothenoyl)-L-cysteine + AMP + H+ + Diphosphate in the cytosol. Phosphopantothenate-Cysteine Ligase (EC 6.3.2.-, 6.3.2.5), encoded by SWM_RS12575.
- N-((R)-4-Phosphopantothenoyl)-L-cysteine + H+ -> CO2 + Pantetheine 4-phosphate in the cytosol. Phosphopantothenoylcysteine Decarboxylase (EC 4.1.1.36), encoded by 1157009.3.1695.peg.
- ATP + H+ + Pantetheine 4-phosphate -> Dephospho-CoA + Diphosphate in the cytosol. Phosphopantetheine Adenylyltransferase (Ec 2.7.7.3), encoded by 1157009.3.1604_15.peg.
- ATP + Dephospho-CoA -> ADP + CoA + H+ in the cytosol. Dephospho Coenzyme A Kinase (EC 2.7.1.24), encoded by 1157009.3.2287_12.peg.
- ATP + pantetheine <-> ADP + H+ + Pantetheine 4-phosphate in the cytosol. ATP:Pantothenate 4-Phosphotransferase (EC 2.7.1.33), encoded by 1157009.3.2711_8.peg.
- D-4-Phosphopantothenate + CTP + L-cysteine -> N-((R)-4-Phosphopantothenoyl)-L-cysteine + CMP + H+ + Diphosphate in the cytosol. (R)-4-Phosphopantothenate:L-Cysteine Ligase Ec:6.3.2.5, encoded by 1157009.3.1695.peg.

Subsystem: CoA synthesis